# Triacylglycerol Degradation TG(20:1(11Z)/22:0/18:1(9Z)) (SMP0013739, PW014603)

Organism: Arabidopsis thaliana
Category: Metabolite Pathway / Metabolic

## Description
In higher plants, the primary seed storage reserve is triacylglycerol rather than carbohydrates. Thus, triacylglycerol degradation is an important pathway from which plants obtain energy for growth. First, triacylglycerol lipase, an enzyme localized to the oil body (storage vacuole) membrane, catalyzes the conversion of a triglyceride into a 1,2-diglyceride. Second, the predicted enzyme diglyceride lipase (coloured orange in the image) is theorized to catalyze the conversion of a 1,2-diglyceride iinto a 2-acylglycerol. Third, a 2-acylglycerol is spontaneously converted into a 1-monoglyceride. Fourth, acylhydrolase catalyzes the conversion of a 1-monoglyceride into glycerol. Fifth, glycerol kinase catalyzes the conversion of glycerol into glycerol 3-phosphate. Sixth, glycerol-3-phosphate dehydrogenase (coloured dark green in the image), localized to the mitochondrial inner membrane, catalyzes the conversion of glycerol 3-phosphate into glycerone phosphate.

## Reactions
1. Water + TG(20:1(11Z)/22:0/18:1(9Z)) => DG(20:1(11Z)/22:0/0:0) + Oleic acid + Hydrogen Ion; enzyme: triacylglycerol lipase (SDP1); EC 3.1.1.3
2. DG(20:1(11Z)/22:0/0:0) + Water => MG(0:0/22:0/0:0) + Hydrogen Ion + 11Z-Eicosenoic acid; enzyme: diglyceride lipase (?); EC 3.1.1.34/3.1.1.79
3. MG(0:0/22:0/0:0) => MG(22:0/0:0/0:0); spontaneous
4. Water + MG(22:0/0:0/0:0) => Glycerol + Hydrogen Ion + Behenic acid; enzyme: acylhydrolase (DSEL); EC 3.1.1.23
5. Glycerol + Adenosine triphosphate <=> Adenosine diphosphate + Hydrogen Ion + Glycerol 3-phosphate; enzyme: glycerol kinase (NHO1); EC 2.7.1.30
6. Transport: Glycerol 3-phosphate [Cytosol] => Glycerol 3-phosphate [Mitochondrial Inner Membrane]; transporter: glycerol 3-phosphate transporter (?)
7. Glycerol 3-phosphate + an electron-transfer quinone => Glycerone phosphate + electron-transfer quinol; enzyme: glycerol-3-phosphate dehydrogenase (SDP6); EC 1.1.5.3

## Linked pathways
diacylglycerol and triacylglycerol biosynthesis via TG(20:1(11Z)/22:0/18:1(9Z))

## Proteins
glycerol kinase (NHO1, Q9M8L4); acylhydrolase (DSEL, O49523); glycerol 3-phosphate transporter (?, Z0Z000); glycerol-3-phosphate dehydrogenase (SDP6, Q9SS48); diglyceride lipase (?, Z0Z000); triacylglycerol lipase (SDP1, Q9LZA6)

## Metabolites
11Z-Eicosenoic acid; Adenosine diphosphate; Adenosine triphosphate; Behenic acid; DG(20:1(11Z)/22:0/0:0); Glycerol; Glycerol 3-phosphate; Glycerone phosphate; Hydrogen Ion; MG(0:0/22:0/0:0); MG(22:0/0:0/0:0); Oleic acid; TG(20:1(11Z)/22:0/18:1(9Z)); Water; an electron-transfer quinone; electron-transfer quinol

## References
PMID 22303259, PMID 21477884, PMID 14756771, PMID 12586344, PMID 11130712, PMID 27862469, PMID 11130713